NT5044 (franciscozorrilla/melanie_screen_GEMs): Anaplerotic Reactions
Organism: an organism or community that the file does not name
4 reactions and 3 genes.
The model file names no subsystems; reactions are grouped by the subsystem or pathway that their identifiers have in BiGG, VMH, KEGG or MetaCyc, so a group may be only a fragment of its pathway.

1. Malic enzyme (NADP) (ME2), EC 1.1.1.40
   L-Malate + NADP+ => CO2 + NADPH + Pyruvate  (cytosol)

2. Inorganic diphosphatase (PPA), EC 3.6.1.1
   H2O + Diphosphate => H+ + 2 Phosphate  (cytosol)
   Genes: NC_017867_1_1408 or NC_017867_1_970

3. Inorganic triphosphatase (PPA2), EC 3.6.1.25
   H2O + Inorganic triphosphate => H+ + Phosphate + Diphosphate  (cytosol)
   Genes: NC_017867_1_970

4. Phosphoenolpyruvate carboxylase (PPC), EC 4.1.1.31
   CO2 + H2O + Phosphoenolpyruvate => H+ + Oxaloacetate + Phosphate  (cytosol)
   Genes: NC_017867_1_63

Genes: NC_017867_1_1408, NC_017867_1_970, NC_017867_1_63